BiGGr 562_48222: Citric Acid Cycle
Organism: Escherichia coli (genome 562.48222)
12 reactions and 21 genes.
The model file names no subsystems; reactions are grouped by the subsystem or pathway that their identifiers have in BiGG, VMH, KEGG or MetaCyc, so a group may be only a fragment of its pathway.

1. fumarate reductase, EC 1.3.99.1
   2-demethylmenaquinol-8 + fumarate(2-) => 2-demethylmenaquinone-8 + succinate(2-)  (cytosol)
   Genes: KNGDIPHN_04300 and KNGDIPHN_04301 and KNGDIPHN_04299 and KNGDIPHN_04298

2. succinyl-CoA synthetase (ADP-forming), EC 6.2.1.5
   ATP(4-) + coenzyme A(4-) + succinate(2-) <=> ADP(3-) + phosphate + succinyl-CoA(5-)  (cytosol)
   Genes: KNGDIPHN_03279 and KNGDIPHN_03280

3. fumarase, EC 4.2.1.2
   fumarate(2-) + H2O <=> (S)-malate(2-)  (cytosol)
   Genes: KNGDIPHN_02255 or KNGDIPHN_04342 or KNGDIPHN_02256

4. Malate dehydrogenase (menaquinone 8 as acceptor)
   (S)-malate(2-) + menaquinone-8 => menaquinol-8 + oxaloacetate(2-)  (cytosol)
   Genes: KNGDIPHN_01563

5. fumarate reductase
   fumarate(2-) + menaquinol-8 => menaquinone-8 + succinate(2-)  (cytosol)
   Genes: KNGDIPHN_04300 and KNGDIPHN_04301 and KNGDIPHN_04299 and KNGDIPHN_04298

6. citrate synthase, EC 2.3.3.1, 2.3.3.16, 2.3.3.3
   acetyl-CoA(4-) + H2O + oxaloacetate(2-) => citrate(3-) + coenzyme A(4-) + hydron  (cytosol)
   Genes: KNGDIPHN_03288

7. Citrate lyase, EC 4.1.3.6
   citrate(3-) => acetate + oxaloacetate(2-)  (cytosol)
   Genes: KNGDIPHN_03392 and KNGDIPHN_03389 and KNGDIPHN_03390 and KNGDIPHN_03391

8. 2-Oxogluterate dehydrogenase, EC 1.2.1.52, 1.2.4.2, 1.8.1.4
   2-oxoglutarate(2-) + coenzyme A(4-) + NAD(1-) => CO2 + NADH(2-) + succinyl-CoA(5-)  (cytosol)
   Genes: KNGDIPHN_03281 and KNGDIPHN_03870 and KNGDIPHN_03282

9. Malate dehydrogenase (ubiquinone 8 as acceptor)
   (S)-malate(2-) + ubiquinone-8 => oxaloacetate(2-) + ubiquinol-8  (cytosol)
   Genes: KNGDIPHN_01563

10. malate oxidase, EC 1.1.5.4
   (S)-malate(2-) + dioxygen => hydrogen peroxide + oxaloacetate(2-)  (cytosol)

11. aconitase (half-reaction B, Isocitrate hydro-lyase), EC 4.2.1.3
   cis-aconitate(3-) + H2O <=> isocitrate(3-)  (cytosol)
   Genes: KNGDIPHN_03868 or KNGDIPHN_02469

12. isocitrate dehydrogenase (NADP), EC 1.1.1.42
   isocitrate(3-) + NADP(3-) <=> 2-oxoglutarate(2-) + CO2 + NADPH(4-)  (cytosol)
   Genes: KNGDIPHN_02692

Genes: KNGDIPHN_03288, KNGDIPHN_02692, KNGDIPHN_04300, KNGDIPHN_04301, KNGDIPHN_04299, KNGDIPHN_04298, KNGDIPHN_02255, KNGDIPHN_04342, KNGDIPHN_02256, KNGDIPHN_03392, KNGDIPHN_03389, KNGDIPHN_03390, KNGDIPHN_03391, KNGDIPHN_03281, KNGDIPHN_03870, KNGDIPHN_03282, KNGDIPHN_01563, KNGDIPHN_03279, KNGDIPHN_03280, KNGDIPHN_03868, KNGDIPHN_02469